Pathway: Cysteine and methionine metabolism - Acinetobacter baumannii AYE
KEGG pathway aby00270
Organism: Acinetobacter baumannii AYE (Prokaryotes > Bacteria > other Gammaproteobacteria > Acinetobacter)
The steps and any description are KEGG's general ones. This genome's genes are matched to them by orthology.
Class: Metabolism > Amino acid metabolism

Cysteine biosynthesis, serine => cysteine (module M00021, complete in this genome)
1. L-Serine <=> O-Acetyl-L-serine. L-Serine + Acetyl-CoA <=> O-Acetyl-L-serine + CoA (R00586, EC 2.3.1.30). Catalysed by serine O-acetyltransferase: cysE (ABAYE2191), srpH (ABAYE2248).
2. O-Acetyl-L-serine + Hydrogen sulfide => L-Cysteine. O-Acetyl-L-serine + Hydrogen sulfide <=> L-Cysteine + Acetate (R00897, EC 2.5.1.47). Catalysed by cysteine synthase: cysK (ABAYE3696).

Methionine biosynthesis, aspartate => homoserine => methionine (module M00017, partly present)
1. L-Aspartate => 4-Phospho-L-aspartate. ATP + L-Aspartate <=> ADP + 4-Phospho-L-aspartate (R00480, EC 2.7.2.4). Catalysed by aspartate kinase: lysC (ABAYE2596).
2. 4-Phospho-L-aspartate => L-Aspartate 4-semialdehyde. L-Aspartate 4-semialdehyde + Orthophosphate + NADP+ <=> 4-Phospho-L-aspartate + NADPH + H+ (R02291, EC 1.2.1.11). Catalysed by aspartate-semialdehyde dehydrogenase: asd (ABAYE3348).
3. L-Aspartate 4-semialdehyde <=> L-Homoserine. L-Homoserine + NAD+ <=> L-Aspartate 4-semialdehyde + NADH + H+ (R01773, EC 1.1.1.3). Catalysed by homoserine dehydrogenase: ABAYE1937, hom (ABAYE3530). Alternatively: L-Homoserine + NADP+ <=> L-Aspartate 4-semialdehyde + NADPH + H+ (R01775, EC 1.1.1.3). Catalysed by homoserine dehydrogenase: ABAYE1937, hom.
4. L-Homoserine <=> O-Succinyl-L-homoserine. Succinyl-CoA + L-Homoserine <=> CoA + O-Succinyl-L-homoserine (R01777, EC 2.3.1.46). Catalysed by homoserine O-acetyltransferase/O-succinyltransferase: metX (ABAYE3293).
5. O-Succinyl-L-homoserine => L-Cystathionine. Reaction R03260. No gene is listed for this step.
6. From the product of step 3: L-Homoserine => O-Phospho-L-homoserine. Reaction R01771. No gene is listed for this step.
7. O-Phospho-L-homoserine => L-Cystathionine. Reaction R13363. No gene is listed for this step.
8. L-Cystathionine => L-Homocysteine. L-Cystathionine + H2O <=> L-Homocysteine + Ammonia + Pyruvate (R01286, EC 4.4.1.13). Catalysed by cysteine-S-conjugate beta-lyase: ABAYE0405.
9. L-Homocysteine => L-Methionine. 5-Methyltetrahydrofolate + L-Homocysteine <=> Tetrahydrofolate + L-Methionine (R00946, EC 2.1.1.13). Catalysed by 5-methyltetrahydrofolate--homocysteine methyltransferase: metH (ABAYE2822). Alternatively: 5-Methyltetrahydropteroyltri-L-glutamate + L-Homocysteine <=> Tetrahydropteroyltri-L-glutamate + L-Methionine (R04405, EC 2.1.1.14). Catalysed by 5-methyltetrahydropteroyltriglutamate--homocysteine methyltransferase: metE (ABAYE3079).

Methionine degradation (module M00035, partly present)
1. L-Methionine => S-Adenosyl-L-methionine. Orthophosphate + Diphosphate + S-Adenosyl-L-methionine <=> ATP + L-Methionine + H2O (R00177, EC 2.5.1.6). Catalysed by S-adenosylmethionine synthetase: metK (ABAYE2118).
2. S-Adenosyl-L-methionine => S-Adenosyl-L-homocysteine. S-Adenosyl-L-methionine + DNA cytosine <=> S-Adenosyl-L-homocysteine + 5-Methylcytosine in DNA (R04858, EC 2.1.1.37). Catalysed by DNA (cytosine-5)-methyltransferase 1: ABAYE0084.
3. S-Adenosyl-L-homocysteine => L-Homocysteine. S-Adenosyl-L-homocysteine + H2O <=> Adenosine + L-Homocysteine (R00192, EC 3.13.2.1). Catalysed by adenosylhomocysteinase: sahH (ABAYE1142).
4. L-Serine + L-Homocysteine => L-Cystathionine. Reaction R01290. No gene is listed for this step.

Further reactions
* 5'-Methylthioadenosine => 5-Methylthio-D-ribose. 5'-Methylthioadenosine + H2O <=> Adenine + 5-Methylthio-D-ribose (R01401, EC 3.2.2.9). Catalysed by adenosylhomocysteine nucleosidase: ABAYE3028, ABAYE3846.
* 5'-Methylthioadenosine => S-Methyl-5-thio-D-ribose 1-phosphate. 5'-Methylthioadenosine + Orthophosphate <=> Adenine + S-Methyl-5-thio-D-ribose 1-phosphate (R01402, EC 2.4.2.28). Catalysed by purine-nucleoside/S-methyl-5'-thioadenosine phosphorylase / adenosine deaminase: ABAYE2972.
* 4-Methylthio-2-oxobutanoic acid => L-Methionine. 4-Methylthio-2-oxobutanoic acid + L-Glutamate <=> L-Methionine + 2-Oxoglutarate (R07396, EC 2.6.1.57). Catalysed by aromatic-amino-acid transaminase: tyrB (ABAYE3795).
* S-Adenosyl-L-homocysteine => S-Ribosyl-L-homocysteine. S-Adenosyl-L-homocysteine + H2O <=> S-Ribosyl-L-homocysteine + Adenine (R00194, EC 3.2.2.9). Catalysed by adenosylhomocysteine nucleosidase: ABAYE3028, ABAYE3846.
* Methanethiol => L-Methionine. O-Acetyl-L-homoserine + Methanethiol <=> L-Methionine + Acetate (R00651, EC 2.5.1.49). Catalysed by O-acetylhomoserine (thiol)-lyase: metY (ABAYE0264).
* S-Adenosyl-L-methionine => N-Acyl-L-homoserine lactone + 5'-Methylthioadenosine. Acyl-[acyl-carrier protein] + S-Adenosyl-L-methionine <=> Acyl-carrier protein + 5'-Methylthioadenosine + N-Acyl-L-homoserine lactone (R08940, EC 2.3.1.184). Catalysed by acyl homoserine lactone synthase: ABAYE3761.
* L-Homoserine => O-Acetyl-L-homoserine. Acetyl-CoA + L-Homoserine <=> CoA + O-Acetyl-L-homoserine (R01776, EC 2.3.1.31). Catalysed by homoserine O-acetyltransferase/O-succinyltransferase: metX.
* O-Acetyl-L-homoserine => L-Homocysteine. O-Acetyl-L-homoserine + Hydrogen sulfide <=> L-Homocysteine + Acetate (R01287, EC 2.5.1.49). Catalysed by O-acetylhomoserine (thiol)-lyase: metY.
* O-Acetyl-L-homoserine => L-Homocysteine. O-Acetyl-L-homoserine + Thiosulfate + Thioredoxin + H+ <=> L-Homocysteine + Sulfite + Thioredoxin disulfide + Acetate (R02026). Catalysed by O-acetylhomoserine (thiol)-lyase: metY.
* 2-Oxobutanoate <=> (S)-2-Aminobutanoate. (S)-2-Aminobutanoate + 2-Oxoglutarate <=> 2-Oxobutanoate + L-Glutamate (R10991, EC 2.6.1.42). Catalysed by branched-chain amino acid aminotransferase: ilvE (ABAYE0577).
* (S)-2-Aminobutanoate => gamma-L-Glutamyl-L-2-aminobutyrate. ATP + L-Glutamate + (S)-2-Aminobutanoate <=> ADP + Orthophosphate + gamma-L-Glutamyl-L-2-aminobutyrate (R10993, EC 6.3.2.2). Catalysed by glutamate---cysteine ligase: gshA (ABAYE0116).
* O-Succinyl-L-homoserine => L-Homocysteine. O-Succinyl-L-homoserine + Hydrogen sulfide <=> L-Homocysteine + Succinate (R01288, EC 2.5.1.-). Catalysed by O-succinylhomoserine sulfhydrylase: metZ (ABAYE1970).
* L-Cysteine <=> Pyruvate. L-Cysteine + H2O <=> Hydrogen sulfide + Pyruvate + Ammonia (R00782, EC 4.4.1.13). Catalysed by cysteine-S-conjugate beta-lyase: ABAYE0405.
* 3-Sulfino-L-alanine => 3-Sulfinylpyruvate. 3-Sulfino-L-alanine + 2-Oxoglutarate <=> 3-Sulfinylpyruvate + L-Glutamate (R02619, EC 2.6.1.1). Catalysed by aspartate aminotransferase: aspC (ABAYE0951).
* Mercaptopyruvate => Pyruvate. Mercaptopyruvate + Thioredoxin <=> Hydrogen sulfide + Pyruvate + Thioredoxin disulfide (R03105, EC 2.8.1.2). Catalysed by thiosulfate/3-mercaptopyruvate sulfurtransferase: rhdA (ABAYE0103).
* L-Cysteine <=> Mercaptopyruvate. L-Cysteine + 2-Oxoglutarate <=> Mercaptopyruvate + Glutamate (R00896, EC 2.6.1.1). Catalysed by aspartate aminotransferase: aspC.
* L-Cysteate <=> 3-Sulfopyruvate. L-Cysteate + 2-Oxoglutarate <=> 3-Sulfopyruvate + L-Glutamate (R02433, EC 2.6.1.1). Catalysed by aspartate aminotransferase: aspC.
* L-Cysteine <=> D-Cysteine (R00903, EC 5.1.1.10). Catalysed by amino-acid racemase: ABAYE1354.
* L-Cystine => Thiocysteine. L-Cystine + H2O <=> Pyruvate + Ammonia + Thiocysteine (R02408, EC 4.4.1.13). Catalysed by cysteine-S-conjugate beta-lyase: ABAYE0405.
* L-Serine => Dehydroalanine. L-Serine <=> Dehydroalanine + H2O (R00590, EC 4.3.1.17). Catalysed by L-serine dehydratase: sdaA (ABAYE2377).
* O-Phospho-L-serine <=> 3-Phosphonooxypyruvate. O-Phospho-L-serine + 2-Oxoglutarate <=> 3-Phosphonooxypyruvate + L-Glutamate (R04173, EC 2.6.1.52). Catalysed by phosphoserine aminotransferase: serC (ABAYE0877).
* 3-Phosphonooxypyruvate <=> 3-Phospho-D-glycerate. 3-Phospho-D-glycerate + NAD+ <=> 3-Phosphonooxypyruvate + NADH + H+ (R01513, EC 1.1.1.95). Catalysed by D-3-phosphoglycerate dehydrogenase / 2-oxoglutarate reductase: serA (ABAYE0332).
* O-Phospho-L-serine => L-Cysteine. O-Phospho-L-serine + Hydrogen sulfide <=> L-Cysteine + Orthophosphate (R07274, EC 2.5.1.47). Catalysed by cysteine synthase: cysK.
* O-Acetyl-L-serine => S-Sulfo-L-cysteine. O-Acetyl-L-serine + Thiosulfate <=> S-Sulfo-L-cysteine + Acetate (R03132, EC 2.5.1.144). Catalysed by S-sulfo-L-cysteine synthase (O-acetyl-L-serine-dependent): cysM (ABAYE3184).
* (2R)-3-Sulfolactate <=> 3-Sulfopyruvate. (2R)-3-Sulfolactate + NAD+ <=> 3-Sulfopyruvate + NADH + H+ (R07136, EC 1.1.1.37). Catalysed by malate dehydrogenase: mdh (ABAYE0465).

Modules complete in this genome
* Cysteine biosynthesis, serine => cysteine (M00021)
